Phospholipid transfer protein (gene PLTP, UniProt P55058, HMDBP02549, locus 20q13.12); also called Lipid transfer protein II (part 8 of 22)

Organism: Homo sapiens

Associated metabolites
PC(20:4(6Z,8E,10E,14Z)-2OH(5S,12R)/14:0); PC(20:4(6Z,8E,10E,14Z)-2OH(5S,12R)/14:1(9Z)); PC(20:4(6Z,8E,10E,14Z)-2OH(5S,12R)/15:0); PC(20:4(6Z,8E,10E,14Z)-2OH(5S,12R)/16:0); PC(20:4(6Z,8E,10E,14Z)-2OH(5S,12R)/16:1(9Z)); PC(20:4(6Z,8E,10E,14Z)-2OH(5S,12R)/17:0); PC(20:4(6Z,8E,10E,14Z)-2OH(5S,12R)/18:0); PC(20:4(6Z,8E,10E,14Z)-2OH(5S,12R)/18:1(11Z)); PC(20:4(6Z,8E,10E,14Z)-2OH(5S,12R)/18:1(9Z)); PC(20:4(6Z,8E,10E,14Z)-2OH(5S,12R)/18:2(9Z,12Z)); PC(20:4(6Z,8E,10E,14Z)-2OH(5S,12R)/18:3(6Z,9Z,12Z)); PC(20:4(6Z,8E,10E,14Z)-2OH(5S,12R)/18:3(9Z,12Z,15Z)); PC(20:4(6Z,8E,10E,14Z)-2OH(5S,12R)/18:4(6Z,9Z,12Z,15Z)); PC(20:4(6Z,8E,10E,14Z)-2OH(5S,12R)/20:0); PC(20:4(6Z,8E,10E,14Z)-2OH(5S,12R)/20:1(11Z)); PC(20:4(6Z,8E,10E,14Z)-2OH(5S,12R)/20:2(11Z,14Z)); PC(20:4(6Z,8E,10E,14Z)-2OH(5S,12R)/20:3(5Z,8Z,11Z)); PC(20:4(6Z,8E,10E,14Z)-2OH(5S,12R)/20:3(8Z,11Z,14Z)); PC(20:4(6Z,8E,10E,14Z)-2OH(5S,12R)/20:4(5Z,8Z,11Z,14Z)); PC(20:4(6Z,8E,10E,14Z)-2OH(5S,12R)/20:4(8Z,11Z,14Z,17Z)); PC(20:4(6Z,8E,10E,14Z)-2OH(5S,12R)/20:5(5Z,8Z,11Z,14Z,17Z)); PC(20:4(6Z,8E,10E,14Z)-2OH(5S,12R)/22:0); PC(20:4(6Z,8E,10E,14Z)-2OH(5S,12R)/22:1(13Z)); PC(20:4(6Z,8E,10E,14Z)-2OH(5S,12R)/22:2(13Z,16Z)); PC(20:4(6Z,8E,10E,14Z)-2OH(5S,12R)/22:3(10Z,13Z,16Z)); PC(20:4(6Z,8E,10E,14Z)-2OH(5S,12R)/22:4(7Z,10Z,13Z,16Z)); PC(20:4(6Z,8E,10E,14Z)-2OH(5S,12R)/22:5(4Z,7Z,10Z,13Z,16Z)); PC(20:4(6Z,8E,10E,14Z)-2OH(5S,12R)/22:5(7Z,10Z,13Z,16Z,19Z)); PC(20:4(6Z,8E,10E,14Z)-2OH(5S,12R)/22:6(4Z,7Z,10Z,13Z,16Z,19Z)); PC(20:4(6Z,8E,10E,14Z)-2OH(5S,12R)/24:0); PC(20:4(6Z,8E,10E,14Z)-2OH(5S,12R)/24:1(15Z)); PC(20:4(6Z,8E,10E,14Z)-2OH(5S,12R)/2:0); PC(20:4(6Z,8E,10E,14Z)-2OH(5S,12R)/DiMe(11,3)); PC(20:4(6Z,8E,10E,14Z)-2OH(5S,12R)/DiMe(11,5)); PC(20:4(6Z,8E,10E,14Z)-2OH(5S,12R)/DiMe(13,5)); PC(20:4(6Z,8E,10E,14Z)-2OH(5S,12R)/DiMe(9,3)); PC(20:4(6Z,8E,10E,14Z)-2OH(5S,12R)/DiMe(9,5)); PC(20:4(6Z,8E,10E,14Z)-2OH(5S,12R)/P-16:0); PC(20:4(6Z,8E,10E,14Z)-2OH(5S,12R)/P-18:0); PC(20:4(6Z,8E,10E,14Z)-2OH(5S,12R)/P-18:1(11Z)); PC(20:4(6Z,8E,10E,14Z)-2OH(5S,12R)/P-18:1(9Z)); PC(20:4(7E,9E,11Z,13E)-3OH(5S,6R,15S)/14:0); PC(20:4(7E,9E,11Z,13E)-3OH(5S,6R,15S)/14:1(9Z)); PC(20:4(7E,9E,11Z,13E)-3OH(5S,6R,15S)/15:0); PC(20:4(7E,9E,11Z,13E)-3OH(5S,6R,15S)/16:0); PC(20:4(7E,9E,11Z,13E)-3OH(5S,6R,15S)/16:1(9Z)); PC(20:4(7E,9E,11Z,13E)-3OH(5S,6R,15S)/17:0); PC(20:4(7E,9E,11Z,13E)-3OH(5S,6R,15S)/18:0); PC(20:4(7E,9E,11Z,13E)-3OH(5S,6R,15S)/18:1(11Z)); PC(20:4(7E,9E,11Z,13E)-3OH(5S,6R,15S)/18:1(9Z)); PC(20:4(7E,9E,11Z,13E)-3OH(5S,6R,15S)/18:2(9Z,12Z)); PC(20:4(7E,9E,11Z,13E)-3OH(5S,6R,15S)/18:3(6Z,9Z,12Z)); PC(20:4(7E,9E,11Z,13E)-3OH(5S,6R,15S)/18:3(9Z,12Z,15Z)); PC(20:4(7E,9E,11Z,13E)-3OH(5S,6R,15S)/18:4(6Z,9Z,12Z,15Z)); PC(20:4(7E,9E,11Z,13E)-3OH(5S,6R,15S)/20:0); PC(20:4(7E,9E,11Z,13E)-3OH(5S,6R,15S)/20:1(11Z)); PC(20:4(7E,9E,11Z,13E)-3OH(5S,6R,15S)/20:2(11Z,14Z)); PC(20:4(7E,9E,11Z,13E)-3OH(5S,6R,15S)/20:3(5Z,8Z,11Z)); PC(20:4(7E,9E,11Z,13E)-3OH(5S,6R,15S)/20:3(8Z,11Z,14Z)); PC(20:4(7E,9E,11Z,13E)-3OH(5S,6R,15S)/20:4(5Z,8Z,11Z,14Z)); PC(20:4(7E,9E,11Z,13E)-3OH(5S,6R,15S)/20:4(8Z,11Z,14Z,17Z)); PC(20:4(7E,9E,11Z,13E)-3OH(5S,6R,15S)/20:5(5Z,8Z,11Z,14Z,17Z)); PC(20:4(7E,9E,11Z,13E)-3OH(5S,6R,15S)/22:0); PC(20:4(7E,9E,11Z,13E)-3OH(5S,6R,15S)/22:1(13Z)); PC(20:4(7E,9E,11Z,13E)-3OH(5S,6R,15S)/22:2(13Z,16Z)); PC(20:4(7E,9E,11Z,13E)-3OH(5S,6R,15S)/22:3(10Z,13Z,16Z)); PC(20:4(7E,9E,11Z,13E)-3OH(5S,6R,15S)/22:4(7Z,10Z,13Z,16Z)); PC(20:4(7E,9E,11Z,13E)-3OH(5S,6R,15S)/22:5(4Z,7Z,10Z,13Z,16Z)); PC(20:4(7E,9E,11Z,13E)-3OH(5S,6R,15S)/22:5(7Z,10Z,13Z,16Z,19Z)); PC(20:4(7E,9E,11Z,13E)-3OH(5S,6R,15S)/22:6(4Z,7Z,10Z,13Z,16Z,19Z)); PC(20:4(7E,9E,11Z,13E)-3OH(5S,6R,15S)/24:0); PC(20:4(7E,9E,11Z,13E)-3OH(5S,6R,15S)/24:1(15Z)); PC(20:4(7E,9E,11Z,13E)-3OH(5S,6R,15S)/2:0); PC(20:4(7E,9E,11Z,13E)-3OH(5S,6R,15S)/DiMe(11,3)); PC(20:4(7E,9E,11Z,13E)-3OH(5S,6R,15S)/DiMe(11,5)); PC(20:4(7E,9E,11Z,13E)-3OH(5S,6R,15S)/DiMe(13,5)); PC(20:4(7E,9E,11Z,13E)-3OH(5S,6R,15S)/DiMe(9,3)); PC(20:4(7E,9E,11Z,13E)-3OH(5S,6R,15S)/DiMe(9,5)); PC(20:4(7E,9E,11Z,13E)-3OH(5S,6R,15S)/P-16:0); PC(20:4(7E,9E,11Z,13E)-3OH(5S,6R,15S)/P-18:0); PC(20:4(7E,9E,11Z,13E)-3OH(5S,6R,15S)/P-18:1(11Z)); PC(20:4(7E,9E,11Z,13E)-3OH(5S,6R,15S)/P-18:1(9Z)); PC(20:4(8Z,11Z,14Z,17Z)-2OH(5S,6R)/14:0); PC(20:4(8Z,11Z,14Z,17Z)-2OH(5S,6R)/14:1(9Z)); PC(20:4(8Z,11Z,14Z,17Z)-2OH(5S,6R)/15:0); PC(20:4(8Z,11Z,14Z,17Z)-2OH(5S,6R)/16:0); PC(20:4(8Z,11Z,14Z,17Z)-2OH(5S,6R)/16:1(9Z)); PC(20:4(8Z,11Z,14Z,17Z)-2OH(5S,6R)/17:0); PC(20:4(8Z,11Z,14Z,17Z)-2OH(5S,6R)/18:0); PC(20:4(8Z,11Z,14Z,17Z)-2OH(5S,6R)/18:1(11Z)); PC(20:4(8Z,11Z,14Z,17Z)-2OH(5S,6R)/18:1(9Z)); PC(20:4(8Z,11Z,14Z,17Z)-2OH(5S,6R)/18:2(9Z,12Z)); PC(20:4(8Z,11Z,14Z,17Z)-2OH(5S,6R)/18:3(6Z,9Z,12Z)); PC(20:4(8Z,11Z,14Z,17Z)-2OH(5S,6R)/18:3(9Z,12Z,15Z)); PC(20:4(8Z,11Z,14Z,17Z)-2OH(5S,6R)/18:4(6Z,9Z,12Z,15Z)); PC(20:4(8Z,11Z,14Z,17Z)-2OH(5S,6R)/20:0); PC(20:4(8Z,11Z,14Z,17Z)-2OH(5S,6R)/20:1(11Z)); PC(20:4(8Z,11Z,14Z,17Z)-2OH(5S,6R)/20:2(11Z,14Z)); PC(20:4(8Z,11Z,14Z,17Z)-2OH(5S,6R)/20:3(5Z,8Z,11Z)); PC(20:4(8Z,11Z,14Z,17Z)-2OH(5S,6R)/20:3(8Z,11Z,14Z)); PC(20:4(8Z,11Z,14Z,17Z)-2OH(5S,6R)/20:4(5Z,8Z,11Z,14Z)); PC(20:4(8Z,11Z,14Z,17Z)-2OH(5S,6R)/20:4(8Z,11Z,14Z,17Z)); PC(20:4(8Z,11Z,14Z,17Z)-2OH(5S,6R)/20:5(5Z,8Z,11Z,14Z,17Z)); PC(20:4(8Z,11Z,14Z,17Z)-2OH(5S,6R)/22:0); PC(20:4(8Z,11Z,14Z,17Z)-2OH(5S,6R)/22:1(13Z)); PC(20:4(8Z,11Z,14Z,17Z)-2OH(5S,6R)/22:2(13Z,16Z)); PC(20:4(8Z,11Z,14Z,17Z)-2OH(5S,6R)/22:3(10Z,13Z,16Z)); PC(20:4(8Z,11Z,14Z,17Z)-2OH(5S,6R)/22:4(7Z,10Z,13Z,16Z)); PC(20:4(8Z,11Z,14Z,17Z)-2OH(5S,6R)/22:5(4Z,7Z,10Z,13Z,16Z)); PC(20:4(8Z,11Z,14Z,17Z)-2OH(5S,6R)/22:5(7Z,10Z,13Z,16Z,19Z)); PC(20:4(8Z,11Z,14Z,17Z)-2OH(5S,6R)/22:6(4Z,7Z,10Z,13Z,16Z,19Z)); PC(20:4(8Z,11Z,14Z,17Z)-2OH(5S,6R)/24:0); PC(20:4(8Z,11Z,14Z,17Z)-2OH(5S,6R)/24:1(15Z)); PC(20:4(8Z,11Z,14Z,17Z)-2OH(5S,6R)/2:0); PC(20:4(8Z,11Z,14Z,17Z)-2OH(5S,6R)/DiMe(11,3)); PC(20:4(8Z,11Z,14Z,17Z)-2OH(5S,6R)/DiMe(11,5)); PC(20:4(8Z,11Z,14Z,17Z)-2OH(5S,6R)/DiMe(13,5)); PC(20:4(8Z,11Z,14Z,17Z)-2OH(5S,6R)/DiMe(9,3)); PC(20:4(8Z,11Z,14Z,17Z)-2OH(5S,6R)/DiMe(9,5)); PC(20:4(8Z,11Z,14Z,17Z)-2OH(5S,6R)/P-16:0); PC(20:4(8Z,11Z,14Z,17Z)-2OH(5S,6R)/P-18:0); PC(20:4(8Z,11Z,14Z,17Z)-2OH(5S,6R)/P-18:1(11Z)); PC(20:4(8Z,11Z,14Z,17Z)-2OH(5S,6R)/P-18:1(9Z)); PC(20:4(8Z,11Z,14Z,17Z)/18:1(12Z)-2OH(9,10)); PC(20:4(8Z,11Z,14Z,17Z)/18:1(12Z)-O(9S,10R)); PC(20:4(8Z,11Z,14Z,17Z)/18:1(9Z)-O(12,13)); PC(20:4(8Z,11Z,14Z,17Z)/18:2(10E,12Z)+=O(9)); PC(20:4(8Z,11Z,14Z,17Z)/18:2(9Z,11E)+=O(13)); PC(20:4(8Z,11Z,14Z,17Z)/18:3(10,12,15)-OH(9)); PC(20:4(8Z,11Z,14Z,17Z)/18:3(9,11,15)-OH(13)); PC(20:4(8Z,11Z,14Z,17Z)/20:3(5Z,11Z,14Z)-O(8,9)); PC(20:4(8Z,11Z,14Z,17Z)/20:3(5Z,8Z,11Z)-O(14R,15S)); PC(20:4(8Z,11Z,14Z,17Z)/20:3(5Z,8Z,14Z)-O(11S,12R)); PC(20:4(8Z,11Z,14Z,17Z)/20:3(6,8,11)-OH(5)); PC(20:4(8Z,11Z,14Z,17Z)/20:3(8Z,11Z,14Z)-2OH(5,6)); PC(20:4(8Z,11Z,14Z,17Z)/20:3(8Z,11Z,14Z)-O(5,6)); PC(20:4(8Z,11Z,14Z,17Z)/20:4(5E,8Z,12Z,14Z)-OH(11R)); PC(20:4(8Z,11Z,14Z,17Z)/20:4(5Z,7E,11Z,14Z)-OH(9)); PC(20:4(8Z,11Z,14Z,17Z)/20:4(5Z,8Z,10E,14Z)-OH(12S)); PC(20:4(8Z,11Z,14Z,17Z)/20:4(5Z,8Z,11Z,13E)+=O(15)); PC(20:4(8Z,11Z,14Z,17Z)/20:4(5Z,8Z,11Z,13E)-OH(15S)); PC(20:4(8Z,11Z,14Z,17Z)/20:4(5Z,8Z,11Z,14Z)-OH(16R)); PC(20:4(8Z,11Z,14Z,17Z)/20:4(5Z,8Z,11Z,14Z)-OH(17)); PC(20:4(8Z,11Z,14Z,17Z)/20:4(5Z,8Z,11Z,14Z)-OH(18R)); PC(20:4(8Z,11Z,14Z,17Z)/20:4(5Z,8Z,11Z,14Z)-OH(19S)); PC(20:4(8Z,11Z,14Z,17Z)/20:4(5Z,8Z,11Z,14Z)-OH(20)); PC(20:4(8Z,11Z,14Z,17Z)/20:4(6E,8Z,11Z,13E)-2OH(5S,15S)); PC(20:4(8Z,11Z,14Z,17Z)/20:4(6E,8Z,11Z,14Z)+=O(5)); PC(20:4(8Z,11Z,14Z,17Z)/20:4(6E,8Z,11Z,14Z)-OH(5S)); PC(20:4(8Z,11Z,14Z,17Z)/20:4(6Z,8E,10E,14Z)-2OH(5S,12R)); PC(20:4(8Z,11Z,14Z,17Z)/20:4(7E,9E,11Z,13E)-3OH(5S,6R,15S)); PC(20:4(8Z,11Z,14Z,17Z)/20:4(8Z,11Z,14Z,17Z)-2OH(5S,6R)); PC(20:4(8Z,11Z,14Z,17Z)/20:5(5Z,8Z,10E,14Z,17Z)-OH(12)); PC(20:4(8Z,11Z,14Z,17Z)/20:5(5Z,8Z,11Z,14Z,16E)-OH(18)); PC(20:4(8Z,11Z,14Z,17Z)/20:5(5Z,8Z,11Z,14Z,16E)-OH(18R)); PC(20:4(8Z,11Z,14Z,17Z)/20:5(6E,8Z,11Z,14Z,17Z)-OH(5)); PC(20:4(8Z,11Z,14Z,17Z)/20:5(7Z,9Z,11E,13E,17Z)-3OH(5,6,15)); PC(20:4(8Z,11Z,14Z,17Z)/22:5(4Z,7Z,10Z,13Z,19Z)-O(16,17)); PC(20:4(8Z,11Z,14Z,17Z)/22:6(4Z,7Z,10Z,12E,16Z,19Z)-OH(14)); PC(20:4(8Z,11Z,14Z,17Z)/22:6(4Z,7Z,10Z,13E,15E,19Z)-OH(17)); PC(20:4(8Z,11Z,14Z,17Z)/22:6(4Z,7Z,11E,13Z,15E,19Z)-2OH(10S,17)); PC(20:4(8Z,11Z,14Z,17Z)/22:6(4Z,8Z,10Z,13Z,16Z,19Z)-OH(7)); PC(20:4(8Z,11Z,14Z,17Z)/22:6(5Z,7Z,10Z,13Z,16Z,19Z)-OH(4)); PC(20:4(8Z,11Z,14Z,17Z)/22:6(5Z,8E,10Z,13Z,15E,19Z)-2OH(7S, 17S)); PC(20:4(8Z,11Z,14Z,17Z)/5-iso PGF2VI); PC(20:4(8Z,11Z,14Z,17Z)/6 keto-PGF1alpha); PC(20:4(8Z,11Z,14Z,17Z)/LTE4); PC(20:4(8Z,11Z,14Z,17Z)/PGD1); PC(20:4(8Z,11Z,14Z,17Z)/PGD2); PC(20:4(8Z,11Z,14Z,17Z)/PGE1); PC(20:4(8Z,11Z,14Z,17Z)/PGE2); PC(20:4(8Z,11Z,14Z,17Z)/PGF1alpha); PC(20:4(8Z,11Z,14Z,17Z)/PGF2alpha); PC(20:4(8Z,11Z,14Z,17Z)/PGJ2); PC(20:4(8Z,11Z,14Z,17Z)/TXB2); PC(20:5(5Z,8Z,10E,14Z,17Z)-OH(12)/14:0); PC(20:5(5Z,8Z,10E,14Z,17Z)-OH(12)/14:1(9Z)); PC(20:5(5Z,8Z,10E,14Z,17Z)-OH(12)/15:0); PC(20:5(5Z,8Z,10E,14Z,17Z)-OH(12)/16:0); PC(20:5(5Z,8Z,10E,14Z,17Z)-OH(12)/16:1(9Z)); PC(20:5(5Z,8Z,10E,14Z,17Z)-OH(12)/17:0); PC(20:5(5Z,8Z,10E,14Z,17Z)-OH(12)/18:0); PC(20:5(5Z,8Z,10E,14Z,17Z)-OH(12)/18:1(11Z)); PC(20:5(5Z,8Z,10E,14Z,17Z)-OH(12)/18:1(9Z)); PC(20:5(5Z,8Z,10E,14Z,17Z)-OH(12)/18:2(9Z,12Z)); PC(20:5(5Z,8Z,10E,14Z,17Z)-OH(12)/18:3(6Z,9Z,12Z)); PC(20:5(5Z,8Z,10E,14Z,17Z)-OH(12)/18:3(9Z,12Z,15Z)); PC(20:5(5Z,8Z,10E,14Z,17Z)-OH(12)/18:4(6Z,9Z,12Z,15Z)); PC(20:5(5Z,8Z,10E,14Z,17Z)-OH(12)/20:0); PC(20:5(5Z,8Z,10E,14Z,17Z)-OH(12)/20:1(11Z)); PC(20:5(5Z,8Z,10E,14Z,17Z)-OH(12)/20:2(11Z,14Z)); PC(20:5(5Z,8Z,10E,14Z,17Z)-OH(12)/20:3(5Z,8Z,11Z)); PC(20:5(5Z,8Z,10E,14Z,17Z)-OH(12)/20:3(8Z,11Z,14Z)); PC(20:5(5Z,8Z,10E,14Z,17Z)-OH(12)/20:4(5Z,8Z,11Z,14Z)); PC(20:5(5Z,8Z,10E,14Z,17Z)-OH(12)/20:4(8Z,11Z,14Z,17Z)); PC(20:5(5Z,8Z,10E,14Z,17Z)-OH(12)/20:5(5Z,8Z,11Z,14Z,17Z)); PC(20:5(5Z,8Z,10E,14Z,17Z)-OH(12)/22:0); PC(20:5(5Z,8Z,10E,14Z,17Z)-OH(12)/22:1(13Z)); PC(20:5(5Z,8Z,10E,14Z,17Z)-OH(12)/22:2(13Z,16Z)); PC(20:5(5Z,8Z,10E,14Z,17Z)-OH(12)/22:3(10Z,13Z,16Z)); PC(20:5(5Z,8Z,10E,14Z,17Z)-OH(12)/22:4(7Z,10Z,13Z,16Z)); PC(20:5(5Z,8Z,10E,14Z,17Z)-OH(12)/22:5(4Z,7Z,10Z,13Z,16Z)); PC(20:5(5Z,8Z,10E,14Z,17Z)-OH(12)/22:5(7Z,10Z,13Z,16Z,19Z)); PC(20:5(5Z,8Z,10E,14Z,17Z)-OH(12)/22:6(4Z,7Z,10Z,13Z,16Z,19Z)); PC(20:5(5Z,8Z,10E,14Z,17Z)-OH(12)/24:0); PC(20:5(5Z,8Z,10E,14Z,17Z)-OH(12)/24:1(15Z)); PC(20:5(5Z,8Z,10E,14Z,17Z)-OH(12)/2:0); PC(20:5(5Z,8Z,10E,14Z,17Z)-OH(12)/DiMe(11,3)); PC(20:5(5Z,8Z,10E,14Z,17Z)-OH(12)/DiMe(11,5)); PC(20:5(5Z,8Z,10E,14Z,17Z)-OH(12)/DiMe(13,5)); PC(20:5(5Z,8Z,10E,14Z,17Z)-OH(12)/DiMe(9,3)); PC(20:5(5Z,8Z,10E,14Z,17Z)-OH(12)/DiMe(9,5)); PC(20:5(5Z,8Z,10E,14Z,17Z)-OH(12)/P-16:0); PC(20:5(5Z,8Z,10E,14Z,17Z)-OH(12)/P-18:0); PC(20:5(5Z,8Z,10E,14Z,17Z)-OH(12)/P-18:1(11Z)); PC(20:5(5Z,8Z,10E,14Z,17Z)-OH(12)/P-18:1(9Z)); PC(20:5(5Z,8Z,11Z,14Z,16E)-OH(18)/14:0); PC(20:5(5Z,8Z,11Z,14Z,16E)-OH(18)/14:1(9Z)); PC(20:5(5Z,8Z,11Z,14Z,16E)-OH(18)/15:0); PC(20:5(5Z,8Z,11Z,14Z,16E)-OH(18)/16:0); PC(20:5(5Z,8Z,11Z,14Z,16E)-OH(18)/16:1(9Z)); PC(20:5(5Z,8Z,11Z,14Z,16E)-OH(18)/17:0); PC(20:5(5Z,8Z,11Z,14Z,16E)-OH(18)/18:0); PC(20:5(5Z,8Z,11Z,14Z,16E)-OH(18)/18:1(11Z)); PC(20:5(5Z,8Z,11Z,14Z,16E)-OH(18)/18:1(9Z)); PC(20:5(5Z,8Z,11Z,14Z,16E)-OH(18)/18:2(9Z,12Z)); PC(20:5(5Z,8Z,11Z,14Z,16E)-OH(18)/18:3(6Z,9Z,12Z)); PC(20:5(5Z,8Z,11Z,14Z,16E)-OH(18)/18:3(9Z,12Z,15Z)); PC(20:5(5Z,8Z,11Z,14Z,16E)-OH(18)/18:4(6Z,9Z,12Z,15Z)); PC(20:5(5Z,8Z,11Z,14Z,16E)-OH(18)/20:0); PC(20:5(5Z,8Z,11Z,14Z,16E)-OH(18)/20:1(11Z)); PC(20:5(5Z,8Z,11Z,14Z,16E)-OH(18)/20:2(11Z,14Z)); PC(20:5(5Z,8Z,11Z,14Z,16E)-OH(18)/20:3(5Z,8Z,11Z)); PC(20:5(5Z,8Z,11Z,14Z,16E)-OH(18)/20:3(8Z,11Z,14Z)); PC(20:5(5Z,8Z,11Z,14Z,16E)-OH(18)/20:4(5Z,8Z,11Z,14Z)); PC(20:5(5Z,8Z,11Z,14Z,16E)-OH(18)/20:4(8Z,11Z,14Z,17Z)); PC(20:5(5Z,8Z,11Z,14Z,16E)-OH(18)/20:5(5Z,8Z,11Z,14Z,17Z)); PC(20:5(5Z,8Z,11Z,14Z,16E)-OH(18)/22:0); PC(20:5(5Z,8Z,11Z,14Z,16E)-OH(18)/22:1(13Z)); PC(20:5(5Z,8Z,11Z,14Z,16E)-OH(18)/22:2(13Z,16Z)); PC(20:5(5Z,8Z,11Z,14Z,16E)-OH(18)/22:3(10Z,13Z,16Z)); PC(20:5(5Z,8Z,11Z,14Z,16E)-OH(18)/22:4(7Z,10Z,13Z,16Z)); PC(20:5(5Z,8Z,11Z,14Z,16E)-OH(18)/22:5(4Z,7Z,10Z,13Z,16Z)); PC(20:5(5Z,8Z,11Z,14Z,16E)-OH(18)/22:5(7Z,10Z,13Z,16Z,19Z)); PC(20:5(5Z,8Z,11Z,14Z,16E)-OH(18)/22:6(4Z,7Z,10Z,13Z,16Z,19Z)); PC(20:5(5Z,8Z,11Z,14Z,16E)-OH(18)/24:0); PC(20:5(5Z,8Z,11Z,14Z,16E)-OH(18)/24:1(15Z)); PC(20:5(5Z,8Z,11Z,14Z,16E)-OH(18)/2:0); PC(20:5(5Z,8Z,11Z,14Z,16E)-OH(18)/DiMe(11,3)); PC(20:5(5Z,8Z,11Z,14Z,16E)-OH(18)/DiMe(11,5)); PC(20:5(5Z,8Z,11Z,14Z,16E)-OH(18)/DiMe(13,5)); PC(20:5(5Z,8Z,11Z,14Z,16E)-OH(18)/DiMe(9,3)); PC(20:5(5Z,8Z,11Z,14Z,16E)-OH(18)/DiMe(9,5)); PC(20:5(5Z,8Z,11Z,14Z,16E)-OH(18)/P-16:0); PC(20:5(5Z,8Z,11Z,14Z,16E)-OH(18)/P-18:0); PC(20:5(5Z,8Z,11Z,14Z,16E)-OH(18)/P-18:1(11Z)); PC(20:5(5Z,8Z,11Z,14Z,16E)-OH(18)/P-18:1(9Z)); PC(20:5(5Z,8Z,11Z,14Z,16E)-OH(18R)/14:0); PC(20:5(5Z,8Z,11Z,14Z,16E)-OH(18R)/14:1(9Z)); PC(20:5(5Z,8Z,11Z,14Z,16E)-OH(18R)/15:0); PC(20:5(5Z,8Z,11Z,14Z,16E)-OH(18R)/16:0); PC(20:5(5Z,8Z,11Z,14Z,16E)-OH(18R)/16:1(9Z)); PC(20:5(5Z,8Z,11Z,14Z,16E)-OH(18R)/17:0); PC(20:5(5Z,8Z,11Z,14Z,16E)-OH(18R)/18:0); PC(20:5(5Z,8Z,11Z,14Z,16E)-OH(18R)/18:1(11Z)); PC(20:5(5Z,8Z,11Z,14Z,16E)-OH(18R)/18:1(9Z)); PC(20:5(5Z,8Z,11Z,14Z,16E)-OH(18R)/18:2(9Z,12Z)); PC(20:5(5Z,8Z,11Z,14Z,16E)-OH(18R)/18:3(6Z,9Z,12Z)); PC(20:5(5Z,8Z,11Z,14Z,16E)-OH(18R)/18:3(9Z,12Z,15Z)); PC(20:5(5Z,8Z,11Z,14Z,16E)-OH(18R)/18:4(6Z,9Z,12Z,15Z)); PC(20:5(5Z,8Z,11Z,14Z,16E)-OH(18R)/20:0); PC(20:5(5Z,8Z,11Z,14Z,16E)-OH(18R)/20:1(11Z)); PC(20:5(5Z,8Z,11Z,14Z,16E)-OH(18R)/20:2(11Z,14Z)); PC(20:5(5Z,8Z,11Z,14Z,16E)-OH(18R)/20:3(5Z,8Z,11Z)); PC(20:5(5Z,8Z,11Z,14Z,16E)-OH(18R)/20:3(8Z,11Z,14Z)); PC(20:5(5Z,8Z,11Z,14Z,16E)-OH(18R)/20:4(5Z,8Z,11Z,14Z)); PC(20:5(5Z,8Z,11Z,14Z,16E)-OH(18R)/20:4(8Z,11Z,14Z,17Z)); PC(20:5(5Z,8Z,11Z,14Z,16E)-OH(18R)/20:5(5Z,8Z,11Z,14Z,17Z)); PC(20:5(5Z,8Z,11Z,14Z,16E)-OH(18R)/22:0); PC(20:5(5Z,8Z,11Z,14Z,16E)-OH(18R)/22:1(13Z)); PC(20:5(5Z,8Z,11Z,14Z,16E)-OH(18R)/22:2(13Z,16Z)); PC(20:5(5Z,8Z,11Z,14Z,16E)-OH(18R)/22:3(10Z,13Z,16Z)); PC(20:5(5Z,8Z,11Z,14Z,16E)-OH(18R)/22:4(7Z,10Z,13Z,16Z)); PC(20:5(5Z,8Z,11Z,14Z,16E)-OH(18R)/22:5(4Z,7Z,10Z,13Z,16Z)); PC(20:5(5Z,8Z,11Z,14Z,16E)-OH(18R)/22:5(7Z,10Z,13Z,16Z,19Z)); PC(20:5(5Z,8Z,11Z,14Z,16E)-OH(18R)/22:6(4Z,7Z,10Z,13Z,16Z,19Z)); PC(20:5(5Z,8Z,11Z,14Z,16E)-OH(18R)/24:0); PC(20:5(5Z,8Z,11Z,14Z,16E)-OH(18R)/24:1(15Z)); PC(20:5(5Z,8Z,11Z,14Z,16E)-OH(18R)/2:0); PC(20:5(5Z,8Z,11Z,14Z,16E)-OH(18R)/DiMe(11,3)); PC(20:5(5Z,8Z,11Z,14Z,16E)-OH(18R)/DiMe(11,5)); PC(20:5(5Z,8Z,11Z,14Z,16E)-OH(18R)/DiMe(13,5)); PC(20:5(5Z,8Z,11Z,14Z,16E)-OH(18R)/DiMe(9,3)); PC(20:5(5Z,8Z,11Z,14Z,16E)-OH(18R)/DiMe(9,5)); PC(20:5(5Z,8Z,11Z,14Z,16E)-OH(18R)/P-16:0); PC(20:5(5Z,8Z,11Z,14Z,16E)-OH(18R)/P-18:0); PC(20:5(5Z,8Z,11Z,14Z,16E)-OH(18R)/P-18:1(11Z)); PC(20:5(5Z,8Z,11Z,14Z,16E)-OH(18R)/P-18:1(9Z)); PC(20:5(5Z,8Z,11Z,14Z,17Z)/18:1(12Z)-2OH(9,10)); PC(20:5(5Z,8Z,11Z,14Z,17Z)/18:1(12Z)-O(9S,10R)); PC(20:5(5Z,8Z,11Z,14Z,17Z)/18:1(9Z)-O(12,13)); PC(20:5(5Z,8Z,11Z,14Z,17Z)/18:2(10E,12Z)+=O(9)); PC(20:5(5Z,8Z,11Z,14Z,17Z)/18:2(9Z,11E)+=O(13)); PC(20:5(5Z,8Z,11Z,14Z,17Z)/18:3(10,12,15)-OH(9)); PC(20:5(5Z,8Z,11Z,14Z,17Z)/18:3(9,11,15)-OH(13)); PC(20:5(5Z,8Z,11Z,14Z,17Z)/20:3(5Z,11Z,14Z)-O(8,9)); PC(20:5(5Z,8Z,11Z,14Z,17Z)/20:3(5Z,8Z,11Z)-O(14R,15S)); PC(20:5(5Z,8Z,11Z,14Z,17Z)/20:3(5Z,8Z,14Z)-O(11S,12R)); PC(20:5(5Z,8Z,11Z,14Z,17Z)/20:3(6,8,11)-OH(5)); PC(20:5(5Z,8Z,11Z,14Z,17Z)/20:3(8Z,11Z,14Z)-2OH(5,6)); PC(20:5(5Z,8Z,11Z,14Z,17Z)/20:3(8Z,11Z,14Z)-O(5,6)); PC(20:5(5Z,8Z,11Z,14Z,17Z)/20:4(5E,8Z,12Z,14Z)-OH(11R)); PC(20:5(5Z,8Z,11Z,14Z,17Z)/20:4(5Z,7E,11Z,14Z)-OH(9)); PC(20:5(5Z,8Z,11Z,14Z,17Z)/20:4(5Z,8Z,10E,14Z)-OH(12S)); PC(20:5(5Z,8Z,11Z,14Z,17Z)/20:4(5Z,8Z,11Z,13E)+=O(15)); PC(20:5(5Z,8Z,11Z,14Z,17Z)/20:4(5Z,8Z,11Z,13E)-OH(15S)); PC(20:5(5Z,8Z,11Z,14Z,17Z)/20:4(5Z,8Z,11Z,14Z)-OH(16R)); PC(20:5(5Z,8Z,11Z,14Z,17Z)/20:4(5Z,8Z,11Z,14Z)-OH(17)); PC(20:5(5Z,8Z,11Z,14Z,17Z)/20:4(5Z,8Z,11Z,14Z)-OH(18R)); PC(20:5(5Z,8Z,11Z,14Z,17Z)/20:4(5Z,8Z,11Z,14Z)-OH(19S)); PC(20:5(5Z,8Z,11Z,14Z,17Z)/20:4(5Z,8Z,11Z,14Z)-OH(20)); PC(20:5(5Z,8Z,11Z,14Z,17Z)/20:4(6E,8Z,11Z,13E)-2OH(5S,15S)); PC(20:5(5Z,8Z,11Z,14Z,17Z)/20:4(6E,8Z,11Z,14Z)+=O(5)); PC(20:5(5Z,8Z,11Z,14Z,17Z)/20:4(6E,8Z,11Z,14Z)-OH(5S)); PC(20:5(5Z,8Z,11Z,14Z,17Z)/20:4(6Z,8E,10E,14Z)-2OH(5S,12R)); PC(20:5(5Z,8Z,11Z,14Z,17Z)/20:4(7E,9E,11Z,13E)-3OH(5S,6R,15S)); PC(20:5(5Z,8Z,11Z,14Z,17Z)/20:4(8Z,11Z,14Z,17Z)-2OH(5S,6R)); PC(20:5(5Z,8Z,11Z,14Z,17Z)/20:5(5Z,8Z,10E,14Z,17Z)-OH(12)); PC(20:5(5Z,8Z,11Z,14Z,17Z)/20:5(5Z,8Z,11Z,14Z,16E)-OH(18)); PC(20:5(5Z,8Z,11Z,14Z,17Z)/20:5(5Z,8Z,11Z,14Z,16E)-OH(18R)); PC(20:5(5Z,8Z,11Z,14Z,17Z)/20:5(6E,8Z,11Z,14Z,17Z)-OH(5)); PC(20:5(5Z,8Z,11Z,14Z,17Z)/20:5(7Z,9Z,11E,13E,17Z)-3OH(5,6,15)); PC(20:5(5Z,8Z,11Z,14Z,17Z)/22:5(4Z,7Z,10Z,13Z,19Z)-O(16,17)); PC(20:5(5Z,8Z,11Z,14Z,17Z)/22:6(4Z,7Z,10Z,12E,16Z,19Z)-OH(14)); PC(20:5(5Z,8Z,11Z,14Z,17Z)/22:6(4Z,7Z,10Z,13E,15E,19Z)-OH(17)); PC(20:5(5Z,8Z,11Z,14Z,17Z)/22:6(4Z,7Z,11E,13Z,15E,19Z)-2OH(10S,17)); PC(20:5(5Z,8Z,11Z,14Z,17Z)/22:6(4Z,8Z,10Z,13Z,16Z,19Z)-OH(7)); PC(20:5(5Z,8Z,11Z,14Z,17Z)/22:6(5Z,7Z,10Z,13Z,16Z,19Z)-OH(4)); PC(20:5(5Z,8Z,11Z,14Z,17Z)/22:6(5Z,8E,10Z,13Z,15E,19Z)-2OH(7S, 17S)); PC(20:5(5Z,8Z,11Z,14Z,17Z)/5-iso PGF2VI); PC(20:5(5Z,8Z,11Z,14Z,17Z)/6 keto-PGF1alpha); PC(20:5(5Z,8Z,11Z,14Z,17Z)/LTE4); PC(20:5(5Z,8Z,11Z,14Z,17Z)/PGD1); PC(20:5(5Z,8Z,11Z,14Z,17Z)/PGD2); PC(20:5(5Z,8Z,11Z,14Z,17Z)/PGE1); PC(20:5(5Z,8Z,11Z,14Z,17Z)/PGE2); PC(20:5(5Z,8Z,11Z,14Z,17Z)/PGF1alpha); PC(20:5(5Z,8Z,11Z,14Z,17Z)/PGF2alpha); PC(20:5(5Z,8Z,11Z,14Z,17Z)/PGJ2); PC(20:5(5Z,8Z,11Z,14Z,17Z)/TXB2); PC(20:5(6E,8Z,11Z,14Z,17Z)-OH(5)/14:0); PC(20:5(6E,8Z,11Z,14Z,17Z)-OH(5)/14:1(9Z)); PC(20:5(6E,8Z,11Z,14Z,17Z)-OH(5)/15:0); PC(20:5(6E,8Z,11Z,14Z,17Z)-OH(5)/16:0); PC(20:5(6E,8Z,11Z,14Z,17Z)-OH(5)/16:1(9Z)); PC(20:5(6E,8Z,11Z,14Z,17Z)-OH(5)/17:0); PC(20:5(6E,8Z,11Z,14Z,17Z)-OH(5)/18:0); PC(20:5(6E,8Z,11Z,14Z,17Z)-OH(5)/18:1(11Z)); PC(20:5(6E,8Z,11Z,14Z,17Z)-OH(5)/18:1(9Z)); PC(20:5(6E,8Z,11Z,14Z,17Z)-OH(5)/18:2(9Z,12Z)); PC(20:5(6E,8Z,11Z,14Z,17Z)-OH(5)/18:3(6Z,9Z,12Z)); PC(20:5(6E,8Z,11Z,14Z,17Z)-OH(5)/18:3(9Z,12Z,15Z)); PC(20:5(6E,8Z,11Z,14Z,17Z)-OH(5)/18:4(6Z,9Z,12Z,15Z)); PC(20:5(6E,8Z,11Z,14Z,17Z)-OH(5)/20:0); PC(20:5(6E,8Z,11Z,14Z,17Z)-OH(5)/20:1(11Z)); PC(20:5(6E,8Z,11Z,14Z,17Z)-OH(5)/20:2(11Z,14Z)); PC(20:5(6E,8Z,11Z,14Z,17Z)-OH(5)/20:3(5Z,8Z,11Z)); PC(20:5(6E,8Z,11Z,14Z,17Z)-OH(5)/20:3(8Z,11Z,14Z)); PC(20:5(6E,8Z,11Z,14Z,17Z)-OH(5)/20:4(5Z,8Z,11Z,14Z)); PC(20:5(6E,8Z,11Z,14Z,17Z)-OH(5)/20:4(8Z,11Z,14Z,17Z)); PC(20:5(6E,8Z,11Z,14Z,17Z)-OH(5)/20:5(5Z,8Z,11Z,14Z,17Z)); PC(20:5(6E,8Z,11Z,14Z,17Z)-OH(5)/22:0); PC(20:5(6E,8Z,11Z,14Z,17Z)-OH(5)/22:1(13Z)); PC(20:5(6E,8Z,11Z,14Z,17Z)-OH(5)/22:2(13Z,16Z)); PC(20:5(6E,8Z,11Z,14Z,17Z)-OH(5)/22:3(10Z,13Z,16Z)); PC(20:5(6E,8Z,11Z,14Z,17Z)-OH(5)/22:4(7Z,10Z,13Z,16Z)); PC(20:5(6E,8Z,11Z,14Z,17Z)-OH(5)/22:5(4Z,7Z,10Z,13Z,16Z)); PC(20:5(6E,8Z,11Z,14Z,17Z)-OH(5)/22:5(7Z,10Z,13Z,16Z,19Z)); PC(20:5(6E,8Z,11Z,14Z,17Z)-OH(5)/22:6(4Z,7Z,10Z,13Z,16Z,19Z)); PC(20:5(6E,8Z,11Z,14Z,17Z)-OH(5)/24:0); PC(20:5(6E,8Z,11Z,14Z,17Z)-OH(5)/24:1(15Z)); PC(20:5(6E,8Z,11Z,14Z,17Z)-OH(5)/2:0); PC(20:5(6E,8Z,11Z,14Z,17Z)-OH(5)/DiMe(11,3)); PC(20:5(6E,8Z,11Z,14Z,17Z)-OH(5)/DiMe(11,5)); PC(20:5(6E,8Z,11Z,14Z,17Z)-OH(5)/DiMe(13,5)); PC(20:5(6E,8Z,11Z,14Z,17Z)-OH(5)/DiMe(9,3)); PC(20:5(6E,8Z,11Z,14Z,17Z)-OH(5)/DiMe(9,5)); PC(20:5(6E,8Z,11Z,14Z,17Z)-OH(5)/P-16:0); PC(20:5(6E,8Z,11Z,14Z,17Z)-OH(5)/P-18:0); PC(20:5(6E,8Z,11Z,14Z,17Z)-OH(5)/P-18:1(11Z)); PC(20:5(6E,8Z,11Z,14Z,17Z)-OH(5)/P-18:1(9Z)); PC(20:5(7Z,9Z,11E,13E,17Z)-3OH(5,6,15)/14:0); PC(20:5(7Z,9Z,11E,13E,17Z)-3OH(5,6,15)/14:1(9Z)); PC(20:5(7Z,9Z,11E,13E,17Z)-3OH(5,6,15)/15:0); PC(20:5(7Z,9Z,11E,13E,17Z)-3OH(5,6,15)/16:0); PC(20:5(7Z,9Z,11E,13E,17Z)-3OH(5,6,15)/16:1(9Z)); PC(20:5(7Z,9Z,11E,13E,17Z)-3OH(5,6,15)/17:0); PC(20:5(7Z,9Z,11E,13E,17Z)-3OH(5,6,15)/18:0); PC(20:5(7Z,9Z,11E,13E,17Z)-3OH(5,6,15)/18:1(11Z)); PC(20:5(7Z,9Z,11E,13E,17Z)-3OH(5,6,15)/18:1(9Z)); PC(20:5(7Z,9Z,11E,13E,17Z)-3OH(5,6,15)/18:2(9Z,12Z)); PC(20:5(7Z,9Z,11E,13E,17Z)-3OH(5,6,15)/18:3(6Z,9Z,12Z)); PC(20:5(7Z,9Z,11E,13E,17Z)-3OH(5,6,15)/18:3(9Z,12Z,15Z)); PC(20:5(7Z,9Z,11E,13E,17Z)-3OH(5,6,15)/18:4(6Z,9Z,12Z,15Z)); PC(20:5(7Z,9Z,11E,13E,17Z)-3OH(5,6,15)/20:0); PC(20:5(7Z,9Z,11E,13E,17Z)-3OH(5,6,15)/20:1(11Z)); PC(20:5(7Z,9Z,11E,13E,17Z)-3OH(5,6,15)/20:2(11Z,14Z)); PC(20:5(7Z,9Z,11E,13E,17Z)-3OH(5,6,15)/20:3(5Z,8Z,11Z)); PC(20:5(7Z,9Z,11E,13E,17Z)-3OH(5,6,15)/20:3(8Z,11Z,14Z)); PC(20:5(7Z,9Z,11E,13E,17Z)-3OH(5,6,15)/20:4(5Z,8Z,11Z,14Z)); PC(20:5(7Z,9Z,11E,13E,17Z)-3OH(5,6,15)/20:4(8Z,11Z,14Z,17Z)); PC(20:5(7Z,9Z,11E,13E,17Z)-3OH(5,6,15)/20:5(5Z,8Z,11Z,14Z,17Z)); PC(20:5(7Z,9Z,11E,13E,17Z)-3OH(5,6,15)/22:0); PC(20:5(7Z,9Z,11E,13E,17Z)-3OH(5,6,15)/22:1(13Z)); PC(20:5(7Z,9Z,11E,13E,17Z)-3OH(5,6,15)/22:2(13Z,16Z)); PC(20:5(7Z,9Z,11E,13E,17Z)-3OH(5,6,15)/22:3(10Z,13Z,16Z)); PC(20:5(7Z,9Z,11E,13E,17Z)-3OH(5,6,15)/22:4(7Z,10Z,13Z,16Z)); PC(20:5(7Z,9Z,11E,13E,17Z)-3OH(5,6,15)/22:5(4Z,7Z,10Z,13Z,16Z)); PC(20:5(7Z,9Z,11E,13E,17Z)-3OH(5,6,15)/22:5(7Z,10Z,13Z,16Z,19Z)); PC(20:5(7Z,9Z,11E,13E,17Z)-3OH(5,6,15)/22:6(4Z,7Z,10Z,13Z,16Z,19Z)); PC(20:5(7Z,9Z,11E,13E,17Z)-3OH(5,6,15)/24:0); PC(20:5(7Z,9Z,11E,13E,17Z)-3OH(5,6,15)/24:1(15Z)); PC(20:5(7Z,9Z,11E,13E,17Z)-3OH(5,6,15)/2:0); PC(20:5(7Z,9Z,11E,13E,17Z)-3OH(5,6,15)/DiMe(11,3)); PC(20:5(7Z,9Z,11E,13E,17Z)-3OH(5,6,15)/DiMe(11,5)); PC(20:5(7Z,9Z,11E,13E,17Z)-3OH(5,6,15)/DiMe(13,5)); PC(20:5(7Z,9Z,11E,13E,17Z)-3OH(5,6,15)/DiMe(9,3)); PC(20:5(7Z,9Z,11E,13E,17Z)-3OH(5,6,15)/DiMe(9,5)); PC(20:5(7Z,9Z,11E,13E,17Z)-3OH(5,6,15)/P-16:0); PC(20:5(7Z,9Z,11E,13E,17Z)-3OH(5,6,15)/P-18:0); PC(20:5(7Z,9Z,11E,13E,17Z)-3OH(5,6,15)/P-18:1(11Z)); PC(20:5(7Z,9Z,11E,13E,17Z)-3OH(5,6,15)/P-18:1(9Z)); PC(22:0/18:1(12Z)-2OH(9,10)); PC(22:0/18:1(12Z)-O(9S,10R)); PC(22:0/18:1(9Z)-O(12,13)); PC(22:0/18:2(10E,12Z)+=O(9)); PC(22:0/18:2(9Z,11E)+=O(13)); PC(22:0/18:3(10,12,15)-OH(9)); PC(22:0/18:3(9,11,15)-OH(13)); PC(22:0/20:3(5Z,11Z,14Z)-O(8,9)); PC(22:0/20:3(5Z,8Z,11Z)-O(14R,15S)); PC(22:0/20:3(5Z,8Z,14Z)-O(11S,12R)); PC(22:0/20:3(6,8,11)-OH(5)); PC(22:0/20:3(8Z,11Z,14Z)-2OH(5,6)); PC(22:0/20:3(8Z,11Z,14Z)-O(5,6)); PC(22:0/20:4(5E,8Z,12Z,14Z)-OH(11R)); PC(22:0/20:4(5Z,7E,11Z,14Z)-OH(9)); PC(22:0/20:4(5Z,8Z,10E,14Z)-OH(12S)); PC(22:0/20:4(5Z,8Z,11Z,13E)+=O(15)); PC(22:0/20:4(5Z,8Z,11Z,13E)-OH(15S)); PC(22:0/20:4(5Z,8Z,11Z,14Z)-OH(16R)); PC(22:0/20:4(5Z,8Z,11Z,14Z)-OH(17)); PC(22:0/20:4(5Z,8Z,11Z,14Z)-OH(18R)); PC(22:0/20:4(5Z,8Z,11Z,14Z)-OH(19S)); PC(22:0/20:4(5Z,8Z,11Z,14Z)-OH(20)); PC(22:0/20:4(6E,8Z,11Z,13E)-2OH(5S,15S)); PC(22:0/20:4(6E,8Z,11Z,14Z)+=O(5)); PC(22:0/20:4(6E,8Z,11Z,14Z)-OH(5S)); PC(22:0/20:4(6Z,8E,10E,14Z)-2OH(5S,12R)); PC(22:0/20:4(7E,9E,11Z,13E)-3OH(5S,6R,15S)); PC(22:0/20:4(8Z,11Z,14Z,17Z)-2OH(5S,6R)); PC(22:0/20:5(5Z,8Z,10E,14Z,17Z)-OH(12)); PC(22:0/20:5(5Z,8Z,11Z,14Z,16E)-OH(18)); PC(22:0/20:5(5Z,8Z,11Z,14Z,16E)-OH(18R)); PC(22:0/20:5(6E,8Z,11Z,14Z,17Z)-OH(5)); PC(22:0/20:5(7Z,9Z,11E,13E,17Z)-3OH(5,6,15)); PC(22:0/22:5(4Z,7Z,10Z,13Z,19Z)-O(16,17)); PC(22:0/22:6(4Z,7Z,10Z,12E,16Z,19Z)-OH(14)); PC(22:0/22:6(4Z,7Z,10Z,13E,15E,19Z)-OH(17)); PC(22:0/22:6(4Z,7Z,11E,13Z,15E,19Z)-2OH(10S,17)); PC(22:0/22:6(4Z,8Z,10Z,13Z,16Z,19Z)-OH(7)); PC(22:0/22:6(5Z,7Z,10Z,13Z,16Z,19Z)-OH(4)); PC(22:0/22:6(5Z,8E,10Z,13Z,15E,19Z)-2OH(7S, 17S)); PC(22:0/5-iso PGF2VI); PC(22:0/6 keto-PGF1alpha); PC(22:0/LTE4); PC(22:0/PGD1); PC(22:0/PGD2); PC(22:0/PGE1); PC(22:0/PGE2)